One subsystem of Gut microbiome atlas model msp_0697, a genome-scale metabolic model of Clostridium sp. CAG:221 (metagenomic species pangenome msp_0697): 4 reactions.
The model file names no subsystems; reactions are grouped by the subsystem or pathway that their identifiers have in BiGG, VMH, KEGG or MetaCyc, so a group may be only a fragment of its pathway.

- H2O + Inositol 1-phosphate → Phosphate + H+ + L-Inositol in the cytosol. myo-Inositol 1-phosphate phosphahydrolase (EC 3.1.3.25), no gene assigned.
- H2O + Inositol 4-phosphate → Phosphate + H+ + L-Inositol in the cytosol. myo-Inositol 4-phosphate phosphahydrolase (EC 3.1.3.25), no gene assigned.
- 2-Inosose → H2O + DKDI in the cytosol. 2,4,6/3,5-Pentahydroxycyclohexanone hydro-lyase (EC 4.2.1.44), no gene assigned.
- ATP + 5-Dehydro-2-deoxy-D-gluconate → ADP + DKHP in the cytosol. ATP:5-dehydro-2-deoxy-D-gluconate 6-phosphotransferase (EC 2.7.1.92), no gene assigned.

Subsystem: Inositol phosphate metabolism